Glycerolipid metabolism in an organism or community that the file does not name
Subsystem of bh_gapfilled_model (danielriosgarza/FastNNGapfiller), a genome-scale metabolic model of an organism or community that the file does not name. It holds 3 reactions and 2 genes.
The model file names no subsystems; reactions are grouped by the subsystem or pathway that their identifiers have in BiGG, VMH, KEGG or MetaCyc, so a group may be only a fragment of its pathway.

- Fatty acid + Glycerol <-> Triglyceride in the cytosol. Glycerol acylhydrolase, no gene assigned.
- NAD + Glycerol <-> Glycerone + NADH + H+ in the cytosol. glycerol:NAD+ 2-oxidoreductase (EC 1.1.1.6), encoded by EEG48603.
- NAD + Glycerol <-> D-Glyceraldehyde + NADH + H+ in the cytosol. Glycerol:NAD+ oxidoreductase (EC 1.1.1.-, 1.1.1.1, 1.1.1.21), encoded by EEG47854.

Genes: EEG48603, EEG47854